Lactobacillus sp. UMNPBX7 (Tjmoutinho/Lactobacillus): Vitamin B6 metabolism
Organism: Lactobacillus sp. UMNPBX7
6 reactions and 3 genes.
The model file names no subsystems; reactions are grouped by the subsystem or pathway that their identifiers have in BiGG, VMH, KEGG or MetaCyc, so a group may be only a fragment of its pathway.

- H2O + NAD + D-Erythrose4-phosphate → NADH + 2 H+ + 4-Phosphoerythronate in the cytosol. D-erythrose 4-phosphate:NAD+ oxidoreductase (EC 1.2.1.72), encoded by 2042040_._3_._peg_._1381.
- ATP + Pyridoxal ⇌ ADP + Pyridoxal phosphate + H+ in the cytosol. ATP:pyridoxal 5'-phosphotransferase (EC 2.7.1.35), encoded by 2042040_._3_._peg_._541.
- H2O + 4-(Phosphonooxy)-threonine → Phosphate + 4-Hydroxy-L-threonine in the cytosol. O-Phospho-4-hydroxy-L-threonine phospho-lyase (adding water) (EC 4.2.3.1), encoded by 2042040_._3_._peg_._539.
- ATP + Pyridoxol ⇌ ADP + H+ + Pyridoxine phosphate in the cytosol. ATP:pyridoxine 5'-phosphotransferase (EC 2.7.1.-, 2.7.1.35), encoded by 2042040_._3_._peg_._541.
- ATP + PM ⇌ ADP + H+ + Pyridoxamine phosphate in the cytosol. ATP:pyridoxal 5'-phosphotransferase (EC 2.7.1.35), encoded by 2042040_._3_._peg_._541.
- L-Glutamine + Glyceraldehyde3-phosphate + D-Ribulose5-phosphate → 3 H2O + Phosphate + Pyridoxal phosphate + L-Glutamate + H+ in the cytosol. Pyridoxal 5-phosphate synthase, no gene assigned.

Genes: 2042040_._3_._peg_._1381, 2042040_._3_._peg_._541, 2042040_._3_._peg_._539